SRR9220540.asm1 (Gibbons-Lab/2021_microbiome_course_data): Transport, Inner Membrane (part 3 of 3)
Organism: an organism or community that the file does not name
413 reactions and 338 genes.
The model file names no subsystems; reactions are grouped by the subsystem or pathway that their identifiers have in BiGG, VMH, KEGG or MetaCyc, so a group may be only a fragment of its pathway.

276. Phosphatidylglycerophosphate transport via ABC system (n-C16:1, periplasm) (PGP161abcpp)
   ATP [cytosol] + H2O [cytosol] + Phosphatidylglycerophosphate (dihexadec-9-enoyl, n-C16:1) [cytosol] -> ADP [cytosol] + H+ [cytosol] + Phosphatidylglycerophosphate (dihexadec-9-enoyl, n-C16:1) [periplasm] + Phosphate [cytosol]
   Genes: k141_1483_14 or k141_69_7
   MetaNetX MNXR102554

277. Phosphatidylglycerophosphate transport via ABC system (n-C18:0, periplasm) (PGP180abcpp)
   ATP [cytosol] + H2O [cytosol] + Phosphatidylglycerophosphate (dioctadecanoyl, n-C18:0) [cytosol] -> ADP [cytosol] + H+ [cytosol] + Phosphatidylglycerophosphate (dioctadecanoyl, n-C18:0) [periplasm] + Phosphate [cytosol]
   Genes: k141_1483_14 or k141_69_7
   MetaNetX MNXR102555

278. Phosphatidylglycerophosphate transport via ABC system (n-C18:1, periplasm) (PGP181abcpp)
   ATP [cytosol] + H2O [cytosol] + Phosphatidylglycerophosphate (dioctadec-11-enoyl, n-C18:1) [cytosol] -> ADP [cytosol] + H+ [cytosol] + Phosphatidylglycerophosphate (dioctadec-11-enoyl, n-C18:1) [periplasm] + Phosphate [cytosol]
   Genes: k141_1483_14 or k141_69_7
   MetaNetX MNXR102558

279. Phosphate transport in via three Na+ symporter (periplasm) (PIt7ipp)
   3 Sodium [periplasm] + Phosphate [periplasm] -> 3 Sodium [cytosol] + Phosphate [cytosol]
   Genes: k141_667_10
   MetaNetX MNXR102874

280. Pantothenate sodium symporter (periplasm) (PNTOt4pp)
   Sodium [periplasm] + (R)-Pantothenate [periplasm] -> Sodium [cytosol] + (R)-Pantothenate [cytosol]
   Genes: k141_1949_9
   Rhea 29927, 29928; MetaNetX MNXR103054

281. Propanal transport via channel (periplasm) (PPALtpp)
   Propanal [cytosol] <-> Propanal [periplasm]
   MetaNetX MNXR103071

282. Inorganic diphosphatase (one proton translocation) (periplasm) (PPA_1pp), EC 3.6.1.1
   H2O [cytosol] + Diphosphate [cytosol] -> H+ [periplasm] + 2 Phosphate [cytosol]
   Genes: k141_1255_1
   Rhea 24576, 24577; KEGG R00004; MetaNetX MNXR100808

283. H+/Propionate symporter (periplasm) (PPAt2pp)
   H+ [periplasm] + Propionate (n-C3:0) [periplasm] -> H+ [cytosol] + Propionate (n-C3:0) [cytosol]
   Genes: k141_158_138
   MetaNetX MNXR103092

284. Na+/Propionate symporter (periplasm) (PPAt4pp)
   Sodium [periplasm] + Propionate (n-C3:0) [periplasm] -> Sodium [cytosol] + Propionate (n-C3:0) [cytosol]
   Genes: k141_1566_120 or k141_158_138
   MetaNetX MNXR103093

285. 3-phenylpropionate transport via proton symport, reversible (periplasm) (PPPNt2rpp)
   H+ [periplasm] + Phenylpropanoate [periplasm] -> H+ [cytosol] + Phenylpropanoate [cytosol]
   Genes: k141_2301_16
   MetaNetX MNXR103135

286. L-Prolinylglycine (Pro-Gly) transport via ABC system (periplasm) (PROGLYabcpp)
   ATP [cytosol] + H2O [cytosol] + L-Prolinylglycine [periplasm] -> ADP [cytosol] + H+ [cytosol] + Phosphate [cytosol] + L-Prolinylglycine [cytosol]
   Genes: k141_1504_27 and k141_1504_29 and k141_1504_30 and k141_1504_31 and k141_1504_32
   MetaNetX MNXR103190

287. L-proline transport via ABC system (periplasm) (PROabcpp)
   ATP [cytosol] + H2O [cytosol] + L-Proline [periplasm] -> ADP [cytosol] + H+ [cytosol] + Phosphate [cytosol] + L-Proline [cytosol]
   Genes: k141_444_22 or (k141_459_13 and k141_459_14) or (k141_1584_113 and k141_1584_114 and k141_1584_115) or (k141_444_22 and k141_444_23 and k141_444_24) or (k141_1979_1 and k141_1979_2 and k141_1979_3 and k141_1979_4)
   Rhea 29815, 29816; MetaNetX MNXR103210

288. L-proline reversible transport via proton symport (periplasm) (PROt2rpp)
   H+ [periplasm] + L-Proline [periplasm] -> H+ [cytosol] + L-Proline [cytosol]
   Genes: k141_1324_14 or k141_158_90
   Rhea 28963, 28964; MetaNetX MNXR103211

289. Na+/Proline-L symporter (periplasm) (PROt4pp)
   Sodium [periplasm] + L-Proline [periplasm] -> Sodium [cytosol] + L-Proline [cytosol]
   Genes: k141_1566_120
   Rhea 28967, 28968; MetaNetX MNXR103197

290. Pseudouridine transport via permease (PSURItpp)
   Pseudouridine [periplasm] -> Pseudouridine [cytosol]
   Genes: k141_1530_26

291. Putrescine transport via ABC system (periplasm) (PTRCabcpp), EC 3.6.3.31
   ATP [cytosol] + H2O [cytosol] + Putrescine [periplasm] -> ADP [cytosol] + H+ [cytosol] + Phosphate [cytosol] + Putrescine [cytosol]
   Genes: k141_835_30 or (k141_1333_22 and k141_1566_19) or (k141_835_29 and k141_835_30) or (k141_835_29 and k141_835_30 and k141_835_32) or (k141_1333_21 and k141_1333_22 and k141_1333_23 and k141_1333_24) or (k141_1566_19 and k141_1566_20 and k141_1566_21 and k141_1566_22) or (k141_835_29 and k141_835_30 and k141_835_31 and k141_835_32)
   Rhea 29995, 29996; MetaNetX MNXR103338

292. Putrescine/ornithine antiporter (periplasm) (PTRCORNt7pp)
   Ornithine [cytosol] + Putrescine [periplasm] <-> Ornithine [periplasm] + Putrescine [cytosol]
   Genes: k141_1691_44
   Rhea 28827, 28828; MetaNetX MNXR103336

293. Arginine/ornithine antiporter (periplasm) (ARGORNt7pp)
   L-Arginine [periplasm] + Ornithine [cytosol] <-> L-Arginine [cytosol] + Ornithine [periplasm]
   Genes: k141_1037_7
   Rhea 34991, 34992; MetaNetX MNXR95946

294. Arginine/agmatine antiport (periplasm) (ARGAGMt7pp)
   Agmatine [cytosol] + L-Arginine [periplasm] <-> Agmatine [periplasm] + L-Arginine [cytosol]
   Genes: k141_158_85
   Rhea 29651, 29652; MetaNetX MNXR95938

295. L-arginine transport out via proton antiport (cytoplasm to periplasm) (ARGt3pp)
   L-Arginine [cytosol] + H+ [periplasm] -> L-Arginine [periplasm] + H+ [cytosol]
   Genes: k141_657_1
   MetaNetX MNXR95954

296. L-arginine transport via ABC system (periplasm) (ARGabcpp), EC 3.6.3.21
   L-Arginine [periplasm] + ATP [cytosol] + H2O [cytosol] -> ADP [cytosol] + L-Arginine [cytosol] + H+ [cytosol] + Phosphate [cytosol]
   Genes: (k141_1545_85 and k141_1979_1) or (k141_809_122 and k141_809_123 and k141_809_124) or (k141_1333_14 and k141_1333_15 and k141_1333_16 and k141_1333_17) or (k141_1979_1 and k141_1979_2 and k141_1979_3 and k141_1979_4) or (k141_809_122 and k141_809_123 and k141_809_124 and k141_809_126) or (k141_1333_14 and k141_1333_15 and k141_1333_16 and k141_1333_17 and k141_1333_18)
   Rhea 29879, 29880; MetaNetX MNXR95952

297. L lysine transport in via proton symport  periplasm (ARGt2pp)
   L-Arginine [periplasm] + H+ [periplasm] -> L-Arginine [cytosol] + H+ [cytosol]
   Genes: k141_1561_23

298. Ornithine transport via ABC system (periplasm) (ORNabcpp), EC 3.6.3.21
   ATP [cytosol] + H2O [cytosol] + Ornithine [periplasm] -> ADP [cytosol] + H+ [cytosol] + Ornithine [cytosol] + Phosphate [cytosol]
   Genes: (k141_809_122 and k141_809_123 and k141_809_124) or (k141_1333_16 and k141_1333_18 and k141_809_122 and k141_809_123) or (k141_809_122 and k141_809_123 and k141_809_124 and k141_809_126)
   Rhea 29883, 29884; MetaNetX MNXR102222

299. Putrescine transport in via proton symport (PTRCt2pp)
   H+ [periplasm] + Putrescine [periplasm] -> H+ [cytosol] + Putrescine [cytosol]
   Genes: k141_1445_77 or k141_1691_44 or k141_2117_48
   Rhea 28891, 28892; MetaNetX MNXR103340

300. Pyridoxamine import (PYDAMtpp)
   Pyridoxamine [periplasm] -> Pyridoxamine [cytosol]
   Rhea 28466, 28467; MetaNetX MNXR103358

301. Pyridoxine import (PYDXNtpp)
   Pyridoxine [periplasm] -> Pyridoxine [cytosol]
   Rhea 28470, 28471; MetaNetX MNXR103364

302. Pyridoxal import (PYDXtpp)
   Pyridoxal [periplasm] -> Pyridoxal [cytosol]
   Rhea 28462, 28463; MetaNetX MNXR103370

303. Pyruvate reversible transport via proton symport (periplasm) (PYRt2rpp)
   H+ [periplasm] + Pyruvate [periplasm] -> H+ [cytosol] + Pyruvate [cytosol]
   Genes: k141_158_138
   MetaNetX MNXR103385

304. Pyruvate transport via sodium symport (PYRt4pp)
   Sodium [periplasm] + Pyruvate [periplasm] -> Sodium [cytosol] + Pyruvate [cytosol]
   Genes: k141_158_138
   MetaNetX MNXR103387

305. P methyltoluene passive diffusion (P_XYLtpp)
   P-methyltoluene [periplasm] -> P-methyltoluene [cytosol]
   MetaNetX MNXR103388

306. Quinateproton symport transport (QUINtpp)
   H+ [periplasm] + Quinate [periplasm] -> H+ [cytosol] + Quinate [cytosol]
   Genes: k141_1601_23
   MetaNetX MNXR103399

307. D-ribose transport via ABC system (periplasm) (RIBabcpp), EC 3.6.3.17
   ATP [cytosol] + H2O [cytosol] + D-Ribose [periplasm] -> ADP [cytosol] + H+ [cytosol] + Phosphate [cytosol] + D-Ribose [cytosol]
   Genes: k141_1949_15 or (k141_158_112 and k141_158_113 and k141_158_114) or (k141_1950_22 and k141_1950_23 and k141_1950_25) or (k141_1950_23 and k141_1950_24 and k141_1950_25) or (k141_2301_27 and k141_453_5 and k141_453_6) or (k141_453_3 and k141_453_4 and k141_453_5) or (k141_1950_22 and k141_1950_23 and k141_1950_24 and k141_1950_25) or (k141_453_3 and k141_453_4 and k141_453_5 and k141_453_6)
   Rhea 29903, 29904; MetaNetX MNXR104034

308. L-rhamnose transport via proton symport (periplasm) (RMNtpp)
   H+ [periplasm] + L-Rhamnose [periplasm] -> H+ [cytosol] + L-Rhamnose [cytosol]
   Genes: k141_53_8
   Rhea 29947, 29948; MetaNetX MNXR104041

309. Salmochelin S4 transport via ABC system periplasm (SALCHS4abcpp)
   ATP [cytosol] + H2O [cytosol] + Salmochelin-S4 [cytosol] -> ADP [cytosol] + H+ [cytosol] + Phosphate [cytosol] + Salmochelin-S4 [periplasm]
   Genes: k141_1483_14
   MetaNetX MNXR104260

310. Salmochelin SX facilitated transport periplasm (SALCHSXtpp)
   Salmochelin-SX [periplasm] <-> Salmochelin-SX [cytosol]
   MetaNetX MNXR104262

311. Shikimate transport in via proton symport (periplasm) (SKMt2pp)
   H+ [periplasm] + Shikimate [periplasm] -> H+ [cytosol] + Shikimate [cytosol]
   Genes: k141_151_2 or k141_1601_23 or k141_74_23
   Rhea 28971, 28972; MetaNetX MNXR104393

312. Sulfite transport via ABC system (periplasm) (SO3abcpp)
   ATP [cytosol] + H2O [cytosol] + Sulfite [periplasm] -> ADP [cytosol] + H+ [cytosol] + Phosphate [cytosol] + Sulfite [cytosol]
   Genes: k141_2030_19 and k141_2030_20 and k141_2030_21 and k141_53_18
   MetaNetX MNXR104458

313. Sulfate transport via sodium symport (SO4t4pp_1)
   Sodium [periplasm] + Sulfate [periplasm] -> Sodium [cytosol] + Sulfate [cytosol]
   Genes: k141_809_105

314. Sulfoacetate transport via ABC system (periplasm) (SULFACabcpp)
   ATP [cytosol] + H2O [cytosol] + Sulfoacetate [periplasm] -> ADP [cytosol] + H+ [cytosol] + Phosphate [cytosol] + Sulfoacetate [cytosol]
   Genes: k141_1997_23 or k141_69_29 or (k141_1997_23 and k141_69_27) or (k141_69_26 and k141_69_29) or (k141_1997_22 and k141_1997_23 and k141_1997_24) or (k141_69_26 and k141_69_27 and k141_69_29)
   MetaNetX MNXR104645

315. D-tartrate transport via proton symport (3 H) (periplasm) (TARTt2_3pp)
   3 H+ [periplasm] + D-tartrate [periplasm] -> 3 H+ [cytosol] + D-tartrate [cytosol]
   Genes: k141_158_78
   MetaNetX MNXR104725

316. Taurine transport via ABC system (periplasm) (TAURabcpp), EC 3.6.3.36
   ATP [cytosol] + H2O [cytosol] + Taurine [periplasm] -> ADP [cytosol] + H+ [cytosol] + Phosphate [cytosol] + Taurine [cytosol]
   Genes: k141_1997_23 or (k141_1997_23 and k141_69_27) or (k141_1997_22 and k141_1997_23 and k141_1997_24) or (k141_69_26 and k141_69_27 and k141_69_29)
   Rhea 14613, 14614; MetaNetX MNXR104732

317. Thiocyanate transport via diffusion  periplasm to periplasm (TCYNTtpp)
   Thiocyanate [periplasm] <-> Thiocyanate [cytosol]
   Genes: none (spontaneous)

318. Thymidine transport in via proton symport (periplasm) (THMDt2pp)
   H+ [periplasm] + Thymidine [periplasm] -> H+ [cytosol] + Thymidine [cytosol]
   Genes: k141_1519_19 or k141_151_6
   Rhea 29955, 29956; MetaNetX MNXR104818

319. Thiamine transport via ABC system (periplasm) (THMabcpp)
   ATP [cytosol] + H2O [cytosol] + Thiamin [periplasm] -> ADP [cytosol] + H+ [cytosol] + Phosphate [cytosol] + Thiamin [cytosol]
   Genes: k141_2274_43 and k141_2274_44 and k141_2274_45
   MetaNetX MNXR138862

320. Thymine transport out via proton antiport  periplasm (THYMt4pp)
   H+ [periplasm] + Thymine [periplasm] -> H+ [cytosol] + Thymine [cytosol]
   Genes: k141_826_4

321. Trinitrotoluene transport via diffusion  periplasm to cytosol  irreversible (TNTtpp)
   2 4 6 Trinitrotoluene [periplasm] -> 2 4 6 Trinitrotoluene [cytosol]

322. Tetracycline transport (TTRCYCt2pp)
   H+ [periplasm] + Tetracycline [periplasm] -> H+ [cytosol] + Tetracycline [cytosol]

323. Uric acid transporter (URATEtpp)
   H+ [periplasm] + Urate [periplasm] -> H+ [cytosol] + Urate [cytosol]
   Genes: k141_657_39

324. Uracil transport in via proton symport (periplasm) (URAt2pp)
   H+ [periplasm] + Uracil [periplasm] -> H+ [cytosol] + Uracil [cytosol]
   Genes: k141_1134_39 or k141_1566_130 or k141_2276_12
   Rhea 29239, 29240; MetaNetX MNXR105148

325. Urea transport via facilitate diffusion (periplasm) (UREAtpp)
   Urea [periplasm] <-> Urea [cytosol]
   Genes: k141_53_28
   Rhea 32799, 32800; MetaNetX MNXR105156

326. Uridine transport in via proton symport (periplasm) (URIt2pp)
   H+ [periplasm] + Uridine [periplasm] -> H+ [cytosol] + Uridine [cytosol]
   Genes: k141_1519_19 or k141_151_6
   Rhea 29951, 29952; MetaNetX MNXR105166

327. Xanthine transport in via proton symport (periplasm) (XANt2pp)
   H+ [periplasm] + Xanthine [periplasm] -> H+ [cytosol] + Xanthine [cytosol]
   Genes: k141_1134_39 or k141_2276_12 or k141_657_39
   Rhea 29663, 29664; MetaNetX MNXR105227

328. Xanthosine transport via proton symport (periplasm) (XTSNt2rpp)
   H+ [periplasm] + Xanthosine [periplasm] -> H+ [cytosol] + Xanthosine [cytosol]
   Genes: k141_2030_3
   Rhea 28939, 28940; MetaNetX MNXR105246

329. L-xylulose transport in via proton symport (periplasm) (XYLUt2pp)
   H+ [periplasm] + L-Xylulose [periplasm] -> H+ [cytosol] + L-Xylulose [cytosol]
   Genes: k141_1579_27 and k141_1579_28 and k141_1579_29
   MetaNetX MNXR138930

330. D-xylose transport via ABC system (periplasm) (XYLabcpp)
   ATP [cytosol] + H2O [cytosol] + D-Xylose [periplasm] -> ADP [cytosol] + H+ [cytosol] + Phosphate [cytosol] + D-Xylose [cytosol]
   Genes: k141_1504_3 and k141_1579_38 and k141_453_4
   Rhea 29899, 29900; MetaNetX MNXR105268

331. D-xylose transport in via proton symport (periplasm) (XYLt2pp)
   H+ [periplasm] + D-Xylose [periplasm] -> H+ [cytosol] + D-Xylose [cytosol]
   Genes: k141_1062_2 or k141_1899_8
   Rhea 28959, 28960; MetaNetX MNXR105271

332. 4-hydroxybenzoate transport out via antiporter (4HBZt3pp)
   4-Hydroxybenzoate [cytosol] + H+ [periplasm] -> 4-Hydroxybenzoate [periplasm] + H+ [cytosol]
   Genes: k141_1949_33 and k141_1949_34

333. UHBZ1t LPAREN pp RPAREN (UHBZ1t_pp)
   4-Hydroxybenzoate [periplasm] + H+ [periplasm] -> 4-Hydroxybenzoate [cytosol] + H+ [cytosol]
   Genes: k141_1561_6
   MetaNetX MNXR105109

334. Autoinducer-2 ABC transporter (AI2abcpp)
   ATP [cytosol] + H2O [cytosol] + (2R,4S)-2-methyl-2,3,3,4-tetrahydroxytetrahydrofuran [periplasm] -> ADP [cytosol] + H+ [cytosol] + (2R,4S)-2-methyl-2,3,3,4-tetrahydroxytetrahydrofuran [cytosol] + Phosphate [cytosol]
   Genes: k141_990_4 and k141_990_5 and k141_990_6 and k141_990_7

335. Quorum signal AI-2 exporter (AI2tpp)
   (2R,4S)-2-methyl-2,3,3,4-tetrahydroxytetrahydrofuran [cytosol] -> (2R,4S)-2-methyl-2,3,3,4-tetrahydroxytetrahydrofuran [periplasm]
   Genes: k141_1037_11

336. L-alanine transport via ABC system (periplasm) (ALAabcpp)
   L-Alanine [periplasm] + ATP [cytosol] + H2O [cytosol] -> ADP [cytosol] + L-Alanine [cytosol] + H+ [cytosol] + Phosphate [cytosol]
   Genes: (k141_1584_113 and k141_1584_114 and k141_1584_115) or (k141_1584_113 and k141_1584_114 and k141_1584_115 and k141_1584_116 and k141_1584_117) or (k141_1584_113 and k141_1584_114 and k141_1584_115 and k141_1584_116 and k141_1584_119)
   MetaNetX MNXR95703

337. L-alanine export via facilited diffusion (ALAtpp)
   L-Alanine [cytosol] -> L-Alanine [periplasm]
   Genes: k141_444_13

338. L-alanine transport in via proton symport (periplasm) (ALAt2pp)
   L-Alanine [periplasm] + H+ [periplasm] -> L-Alanine [cytosol] + H+ [cytosol]
   Genes: k141_158_69 or k141_491_31 or k141_71_13
   Rhea 29443, 29444; MetaNetX MNXR95704

339. L-alanine transport in via sodium symport (periplasm) (ALAt4pp)
   L-Alanine [periplasm] + Sodium [periplasm] -> L-Alanine [cytosol] + Sodium [cytosol]
   Genes: k141_1061_4
   Rhea 29283, 29284; MetaNetX MNXR95692

340. L-arabinose transport via ABC system (periplasm) (ARBabcpp), EC 3.6.3.17
   L-Arabinose [periplasm] + ATP [cytosol] + H2O [cytosol] -> ADP [cytosol] + L-Arabinose [cytosol] + H+ [cytosol] + Phosphate [cytosol]
   Genes: k141_1545_68 and k141_1545_69 and k141_1545_70
   MetaNetX MNXR95935

341. L-arabinose transport via proton antiport (periplasm) (ARBt3ipp)
   L-Arabinose [cytosol] + H+ [periplasm] -> L-Arabinose [periplasm] + H+ [cytosol]
   Genes: k141_990_19
   MetaNetX MNXR95937

342. L-arabinose transport via proton symport (periplasm) (ARBt2rpp)
   L-Arabinose [periplasm] + H+ [periplasm] -> L-Arabinose [cytosol] + H+ [cytosol]
   Genes: k141_2271_30
   MetaNetX MNXR95936

343. Lysine/Cadaverine antiporter (periplasm) (CADVtpp)
   1,5-Diaminopentane [cytosol] + H+ [periplasm] + L-Lysine [periplasm] -> 1,5-Diaminopentane [periplasm] + H+ [cytosol] + L-Lysine [cytosol]
   Genes: k141_158_67
   MetaNetX MNXR96445

344. L-lysine transport out via proton antiport (cytoplasm to periplasm) (LYSt3pp)
   H+ [periplasm] + L-Lysine [cytosol] -> H+ [cytosol] + L-Lysine [periplasm]
   Genes: k141_1333_2 or k141_657_1
   MetaNetX MNXR101267

345. L-lysine transport via ABC system (periplasm) (LYSabcpp), EC 3.6.3.21
   ATP [cytosol] + H2O [cytosol] + L-Lysine [periplasm] -> ADP [cytosol] + H+ [cytosol] + L-Lysine [cytosol] + Phosphate [cytosol]
   Genes: (k141_1545_85 and k141_1979_1) or (k141_809_122 and k141_809_123 and k141_809_124) or (k141_1333_16 and k141_1333_18 and k141_809_122 and k141_809_123) or (k141_1333_17 and k141_1979_1 and k141_809_124 and k141_809_126) or (k141_809_122 and k141_809_123 and k141_809_124 and k141_809_126)
   Rhea 29887, 29888; MetaNetX MNXR101265

346. L-lysine transport in via proton symport (periplasm) (LYSt2pp)
   H+ [periplasm] + L-Lysine [periplasm] -> H+ [cytosol] + L-Lysine [cytosol]
   Genes: k141_1561_23
   Rhea 28911, 28912; MetaNetX MNXR101266

347. Cadmium (Cd+2) transport out via proton antiport (periplasm) (CD2t4pp)
   Cadmium [cytosol] + H+ [periplasm] + Potassium [periplasm] -> Cadmium [periplasm] + H+ [cytosol] + Potassium [cytosol]
   Genes: k141_1230_8 or k141_1333_132 or (k141_1230_8 and k141_867_15)
   MetaNetX MNXR96498

348. Ammonium transport out via K+ antiport (periplasm) (NH4t4pp)
   Potassium [cytosol] + Ammonium [periplasm] -> Potassium [periplasm] + Ammonium [cytosol]
   Genes: k141_1634_11
   MetaNetX MNXR101952

349. Cobalt transport out via proton antiporter (periplasm) (COBALTt4pp)
   Co2+ [cytosol] + H+ [periplasm] + Potassium [periplasm] -> Co2+ [periplasm] + H+ [cytosol] + Potassium [cytosol]
   Genes: k141_1230_8 or k141_1333_132 or (k141_1230_8 and k141_867_15)
   MetaNetX MNXR96822

350. Iron(II) transport out via antiport (periplasm) (FE2t4pp)
   Fe2+ [cytosol] + H+ [periplasm] + Potassium [periplasm] -> Fe2+ [periplasm] + H+ [cytosol] + Potassium [cytosol]
   Genes: k141_1230_8 or (k141_1230_8 and k141_867_15)
   MetaNetX MNXR99507

351. Iron (II) transport via ABC system (GTP) (periplasm) (FE2Gabcpp)
   Fe2+ [periplasm] + GTP [cytosol] + H2O [cytosol] -> Fe2+ [cytosol] + GDP [cytosol] + H+ [cytosol] + Phosphate [cytosol]
   Genes: k141_1584_68
   MetaNetX MNXR99502

352. H+/K+ gastric/non-gastric P-ATPase and ABC ATPase (periplasm) (HKtpp), EC 3.6.3.10, 3.6.3.12
   ATP [cytosol] + H2O [cytosol] + Potassium [periplasm] -> ADP [cytosol] + H+ [periplasm] + Potassium [cytosol] + Phosphate [cytosol]
   Genes: k141_1691_49 and k141_1691_50 and k141_1691_51
   Rhea 16777, 16778; MetaNetX MNXR100657

353. Nickel transport out via antiport (periplasm) (NI2t4pp)
   H+ [periplasm] + Potassium [periplasm] + Nickel [cytosol] -> H+ [cytosol] + Potassium [cytosol] + Nickel [periplasm]
   Genes: k141_1230_8 or k141_1333_132 or (k141_1230_8 and k141_867_15)
   MetaNetX MNXR101957

354. Zinc transport out via antiport (periplasm) (ZN2t4pp)
   H+ [periplasm] + Potassium [periplasm] + Zinc [cytosol] -> H+ [cytosol] + Potassium [cytosol] + Zinc [periplasm]
   Genes: k141_1230_8 or k141_1333_132 or (k141_1230_8 and k141_867_15)
   MetaNetX MNXR105279

355. D-carnitine transport via ABC system (periplasm) (CRNDabcpp)
   ATP [cytosol] + D-Carnitine [periplasm] + H2O [cytosol] -> ADP [cytosol] + D-Carnitine [cytosol] + H+ [cytosol] + Phosphate [cytosol]
   Genes: k141_444_22 and k141_444_23 and k141_444_24
   MetaNetX MNXR96902

356. L-carnitine/D-carnitine antiporter (periplasm) (CRNt8pp)
   D-Carnitine [cytosol] + L-Carnitine [periplasm] -> D-Carnitine [periplasm] + L-Carnitine [cytosol]
   Genes: k141_2274_71
   MetaNetX MNXR96909

357. D-carnitine outward transport (H+ antiport) (CRNDt2rpp)
   D-Carnitine [periplasm] + H+ [periplasm] -> D-Carnitine [cytosol] + H+ [cytosol]
   Genes: k141_158_90
   MetaNetX MNXR96903

358. Chromate transport via ABC system (periplasm) (CRO4abcpp)
   ATP [cytosol] + Chromate [periplasm] + H2O [cytosol] -> ADP [cytosol] + Chromate [cytosol] + H+ [cytosol] + Phosphate [cytosol]
   Genes: k141_2030_19 and k141_2030_20 and k141_2030_21 and k141_53_18
   MetaNetX MNXR96912

359. Chromate transport out via proton antiport (cytoplasm to periplasm) (CRO4t3pp)
   Chromate [cytosol] + H+ [periplasm] -> Chromate [periplasm] + H+ [cytosol]
   Genes: k141_878_10 and k141_878_11
   MetaNetX MNXR96913

360. L cystine uptake via ABC system periplasm (CYSIabcpp), EC 3.6.3.21
   ATP [cytosol] + L Cystine [periplasm] + H2O [cytosol] -> ADP [cytosol] + L Cystine [cytosol] + H+ [cytosol] + Phosphate [cytosol]
   MetaNetX MNXR97003

361. Cystine efflux transport (CYSItpp)
   L Cystine [cytosol] -> L Cystine [periplasm]
   Genes: k141_53_48

362. L-cysteine export via ABC system (cytoplasm to periplasm) (CYSabc2pp), EC 3.6.3.21
   ATP [cytosol] + L-Cysteine [cytosol] + H2O [cytosol] -> ADP [cytosol] + L-Cysteine [periplasm] + H+ [cytosol] + Phosphate [cytosol]
   Genes: k141_1982_16 and k141_1982_17
   Rhea 29783, 29784; MetaNetX MNXR97026

363. L-cysteine uptake via ABC system (periplasm) (CYSabcpp), EC 3.6.3.21
   ATP [cytosol] + L-Cysteine [periplasm] + H2O [cytosol] -> ADP [cytosol] + L-Cysteine [cytosol] + H+ [cytosol] + Phosphate [cytosol]
   Genes: k141_1545_84 and k141_1545_85 and k141_1545_87
   Rhea 29783, 29784; MetaNetX MNXR97025

364. L-cysteine export via facilitated transport (CYStpp)
   L-Cysteine [cytosol] -> L-Cysteine [periplasm]
   Genes: k141_2301_60 or k141_990_30
   Rhea 29655, 29656; MetaNetX MNXR97029

365. D-arabinose transport via ABC system (periplasm) (DARBabcpp)
   D Arabinose [periplasm] + ATP [cytosol] + H2O [cytosol] -> ADP [cytosol] + D Arabinose [cytosol] + H+ [cytosol] + Phosphate [cytosol]
   Genes: k141_1545_68 and k141_1545_69 and k141_1545_70
   MetaNetX MNXR95934

366. D-arabinose transport via proton antiport (periplasm) (DARBt3ipp)
   D Arabinose [cytosol] + H+ [periplasm] -> D Arabinose [periplasm] + H+ [cytosol]
   Genes: k141_990_19
   MetaNetX MNXR97149

367. D-arabinose transport via proton symport (periplasm) (DARBt2rpp)
   D Arabinose [periplasm] + H+ [periplasm] -> D Arabinose [cytosol] + H+ [cytosol]
   Genes: k141_2271_30
   MetaNetX MNXR97148

368. Formate transport via proton symport (uptake only, periplasm) (FORt2pp)
   Formate [periplasm] + H+ [periplasm] -> Formate [cytosol] + H+ [cytosol]
   Genes: k141_1134_34 or k141_1170_13 or k141_168_6
   MetaNetX MNXR99621

369. Formate transport via diffusion (cytoplasm to periplasm) (FORtppi)
   Formate [cytosol] -> Formate [periplasm]
   Genes: k141_1134_34 or k141_168_6
   Rhea 29679, 29680; MetaNetX MNXR99620

370. Oxalate:Formate antiporter (periplasm) (OXFOt4pp)
   Formate [cytosol] + Oxalate [periplasm] <-> Formate [periplasm] + Oxalate [cytosol]
   Genes: k141_1504_25
   MetaNetX MNXR102242

371. Glycine transport in via proton symport (periplasm) (GLYt2pp)
   Glycine [periplasm] + H+ [periplasm] -> Glycine [cytosol] + H+ [cytosol]
   Genes: k141_204_107 or k141_491_31 or k141_71_13
   Rhea 28899, 28900; MetaNetX MNXR100368

372. Glycine transport via facillitated diffusion (GLYtpp)
   Glycine [cytosol] <-> Glycine [periplasm]
   Genes: k141_53_28

373. Glycine transport in via sodium symport (periplasm) (GLYt4pp)
   Glycine [periplasm] + Sodium [periplasm] -> Glycine [cytosol] + Sodium [cytosol]
   Genes: k141_1061_4
   MetaNetX MNXR100351

374. Guanosine transport in via proton symport (periplasm) (GSNt2pp)
   Guanosine [periplasm] + H+ [periplasm] -> Guanosine [cytosol] + H+ [cytosol]
   Genes: k141_151_6
   MetaNetX MNXR100434

375. Guanosine transport out via proton antiport (periplasm) (GSNt3pp)
   Guanosine [cytosol] + H+ [periplasm] -> Guanosine [periplasm] + H+ [cytosol]
   Genes: k141_1062_15

376. Glutathione export via ABC system (cytoplasm to periplasm) (GTHRDabc2pp)
   ATP [cytosol] + Reduced glutathione [cytosol] + H2O [cytosol] -> ADP [cytosol] + Reduced glutathione [periplasm] + H+ [cytosol] + Phosphate [cytosol]
   Genes: k141_1634_13 or (k141_1982_16 and k141_1982_17)
   Rhea 29787, 29788; MetaNetX MNXR100447

377. Reduced glutathione via ABC system (periplasm) (GTHRDabcpp)
   ATP [cytosol] + Reduced glutathione [periplasm] + H2O [cytosol] -> ADP [cytosol] + Reduced glutathione [cytosol] + H+ [cytosol] + Phosphate [cytosol]
   Genes: k141_1333_48 and k141_1333_49 and k141_1333_50 and k141_1333_51
   Rhea 29787, 29788; MetaNetX MNXR100448

378. L-isoleucine transport via ABC system (periplasm) (ILEabcpp)
   ATP [cytosol] + H2O [cytosol] + L-Isoleucine [periplasm] -> ADP [cytosol] + H+ [cytosol] + L-Isoleucine [cytosol] + Phosphate [cytosol]
   Genes: (k141_1584_113 and k141_1584_114 and k141_1584_115 and k141_1584_119) or (k141_1979_1 and k141_1979_2 and k141_1979_3 and k141_1979_4) or (k141_1584_113 and k141_1584_114 and k141_1584_115 and k141_1584_116 and k141_1584_117) or (k141_1584_113 and k141_1584_114 and k141_1584_115 and k141_1584_116 and k141_1584_119)
   Rhea 29819, 29820; MetaNetX MNXR100821

379. L-isoleucine transport out via proton antiport (periplasm) (ILEt3pp)
   H+ [periplasm] + L-Isoleucine [cytosol] -> H+ [cytosol] + L-Isoleucine [periplasm]
   Genes: k141_158_59

380. L-isoleucine reversible transport via proton symport (periplasm) (ILEt2rpp)
   H+ [periplasm] + L-Isoleucine [periplasm] -> H+ [cytosol] + L-Isoleucine [cytosol]
   Genes: k141_1324_15
   MetaNetX MNXR100822

381. Inosine transport in via proton symport (periplasm) (INSt2pp)
   H+ [periplasm] + Inosine [periplasm] -> H+ [cytosol] + Inosine [cytosol]
   Genes: k141_1519_19 or k141_151_6 or k141_2030_3
   Rhea 29963, 29964; MetaNetX MNXR100850

382. Inosine transport out via proton antiport (perisplasm) (INSt3pp)
   H+ [periplasm] + Inosine [cytosol] -> H+ [cytosol] + Inosine [periplasm]
   Genes: k141_1062_15

383. Lactose transport via proton aniport (periplasm) (LCTSt3ipp)
   H+ [periplasm] + Lactose [cytosol] -> H+ [cytosol] + Lactose [periplasm]
   Genes: k141_1530_20 or k141_990_19
   Rhea 28863, 28864; MetaNetX MNXR101026

384. Lactose transport via proton symport (periplasm) (LCTStpp)
   H+ [periplasm] + Lactose [periplasm] -> H+ [cytosol] + Lactose [cytosol]
   Genes: k141_1997_3
   Rhea 28867, 28868; MetaNetX MNXR101025

385. L-leucine transport via ABC system (periplasm) (LEUabcpp)
   ATP [cytosol] + H2O [cytosol] + L-Leucine [periplasm] -> ADP [cytosol] + H+ [cytosol] + L-Leucine [cytosol] + Phosphate [cytosol]
   Genes: (k141_1584_113 and k141_1584_114 and k141_1584_115) or (k141_1584_113 and k141_1584_114 and k141_1584_115 and k141_1584_116) or (k141_1584_113 and k141_1584_114 and k141_1584_115 and k141_1584_119) or (k141_1979_1 and k141_1979_2 and k141_1979_3 and k141_1979_4) or (k141_1584_113 and k141_1584_114 and k141_1584_115 and k141_1584_116 and k141_1584_117) or (k141_1584_113 and k141_1584_114 and k141_1584_115 and k141_1584_116 and k141_1584_119)
   Rhea 29807, 29808; MetaNetX MNXR101054

386. L-leucine transport out via proton antiport (periplasm) (LEUt3pp)
   H+ [periplasm] + L-Leucine [cytosol] -> H+ [cytosol] + L-Leucine [periplasm]
   Genes: k141_158_59 or k141_204_104

387. L-leucine reversible transport via proton symport (periplasm) (LEUt2rpp)
   H+ [periplasm] + L-Leucine [periplasm] -> H+ [cytosol] + L-Leucine [cytosol]
   Genes: k141_1324_15
   MetaNetX MNXR101055

388. Melibiose transport in via symport (periplasm) (MELIBt2pp)
   H+ [periplasm] + Melibiose [periplasm] -> H+ [cytosol] + Melibiose [cytosol]
   Genes: k141_1062_2 or k141_1593_83 or k141_1997_3
   MetaNetX MNXR138587

389. Melibiose transport in via antiport (periplasm) (MELIBt3ipp)
   H+ [periplasm] + Melibiose [cytosol] -> H+ [cytosol] + Melibiose [periplasm]
   Genes: k141_990_19
   MetaNetX MNXR138588

390. L-methionine transport via ABC system (periplasm) (METabcpp)
   ATP [cytosol] + H2O [cytosol] + L-Methionine [periplasm] -> ADP [cytosol] + H+ [cytosol] + L-Methionine [cytosol] + Phosphate [cytosol]
   Genes: (k141_1371_14 and k141_1371_15) or (k141_1371_13 and k141_1371_14 and k141_1371_15) or (k141_1979_1 and k141_1979_2 and k141_1979_3 and k141_1979_4)
   Rhea 29779, 29780; MetaNetX MNXR101489

391. L-methionine tranport out via proton antiport (periplasm) (METt3pp)
   H+ [periplasm] + L-Methionine [cytosol] -> H+ [cytosol] + L-Methionine [periplasm]
   Genes: k141_158_59 or k141_204_104

392. Manganese transport in via permease (no H+) (MN2tipp)
   Manganese [cytosol] -> Manganese [periplasm]
   Genes: k141_204_127

393. Manganese (Mn+2) transport in via proton symport (periplasm) (MNt2pp)
   H+ [periplasm] + Manganese [periplasm] -> H+ [cytosol] + Manganese [cytosol]
   Genes: k141_1519_17 or (k141_1648_4 and k141_1648_5 and k141_1648_6)
   Rhea 29007, 29008; MetaNetX MNXR101681

394. Protoheme transport via ABC system  periplasm to cytosol (PHEME2abcpp)
   ATP [cytosol] + H2O [cytosol] + Protoheme [periplasm] -> ADP [cytosol] + H+ [cytosol] + Protoheme [cytosol] + Phosphate [cytosol]
   Genes: k141_1154_12 and k141_1154_13 and k141_1154_8 and k141_2163_8

395. Protoheme transport via ABC system (periplasm) (PHEMEabcpp), EC 3.6.3.41
   ATP [cytosol] + H2O [cytosol] + Protoheme [cytosol] -> ADP [cytosol] + H+ [cytosol] + Protoheme [periplasm] + Phosphate [cytosol]
   Genes: (k141_809_10 and k141_809_11 and k141_809_9) or (k141_809_10 and k141_809_11 and k141_809_7 and k141_809_8 and k141_809_9)
   Rhea 19261, 19262; MetaNetX MNXR102624

396. L-phenylalanine reversible transport via proton symport (periplasm) (PHEt2rpp)
   H+ [periplasm] + L-Phenylalanine [periplasm] -> H+ [cytosol] + L-Phenylalanine [cytosol]
   Genes: k141_1230_7 or k141_1584_132 or k141_2132_2 or k141_2274_2
   Rhea 28923, 28924; MetaNetX MNXR102635

397. L-phenylalanine transport out (periplasm) (PHEtipp)
   L-Phenylalanine [cytosol] -> L-Phenylalanine [periplasm]
   Genes: k141_2132_2

398. L-serine reversible transport via proton symport (periplasm) (SERt2rpp)
   H+ [periplasm] + L-Serine [periplasm] -> H+ [cytosol] + L-Serine [cytosol]
   Genes: k141_2271_77 or k141_702_22
   Rhea 28887, 28888; MetaNetX MNXR104352

399. L-serine export via facilitated transport (SERtpp)
   L-Serine [cytosol] -> L-Serine [periplasm]
   Genes: k141_990_30

400. L-serine via sodium symport (periplasm) (SERt4pp)
   Sodium [periplasm] + L-Serine [periplasm] -> Sodium [cytosol] + L-Serine [cytosol]
   Genes: k141_1976_9
   Rhea 29575, 29576; MetaNetX MNXR104346

401. Spermidine transport via ABC system (periplasm) (SPMDabcpp), EC 3.6.3.31
   ATP [cytosol] + H2O [cytosol] + Spermidine [periplasm] -> ADP [cytosol] + H+ [cytosol] + Phosphate [cytosol] + Spermidine [cytosol]
   Genes: (k141_1333_22 and k141_1566_19) or (k141_835_29 and k141_835_30) or (k141_835_29 and k141_835_30 and k141_835_32) or (k141_1566_19 and k141_1566_20 and k141_1566_21 and k141_1566_22) or (k141_835_29 and k141_835_30 and k141_835_31 and k141_835_32)
   Rhea 29999, 30000; MetaNetX MNXR104494

402. Spermidine transport out via proton antiport (periplasm) (SPMDt3pp)
   H+ [periplasm] + Spermidine [cytosol] -> H+ [cytosol] + Spermidine [periplasm]
   Genes: k141_1037_12 and k141_1037_13
   Rhea 28735, 28736; MetaNetX MNXR104497

403. L-threonine transport via ABC system (periplasm) (THRabcpp)
   ATP [cytosol] + H2O [cytosol] + L-Threonine [periplasm] -> ADP [cytosol] + H+ [cytosol] + Phosphate [cytosol] + L-Threonine [cytosol]
   Genes: (k141_1584_113 and k141_1584_114 and k141_1584_115 and k141_1584_116 and k141_1584_117) or (k141_1584_113 and k141_1584_114 and k141_1584_115 and k141_1584_116 and k141_1584_119)
   MetaNetX MNXR104849

404. L-threonine efflux transport via proton antiport (periplasm) (THRt2pp)
   H+ [periplasm] + L-Threonine [cytosol] -> H+ [cytosol] + L-Threonine [periplasm]
   Genes: k141_1333_70 or k141_491_54
   Rhea 28995, 28996; MetaNetX MNXR104851

405. L-threonine reversible transport via proton symport (periplasm) (THRt2rpp)
   H+ [periplasm] + L-Threonine [periplasm] -> H+ [cytosol] + L-Threonine [cytosol]
   Genes: k141_702_22
   Rhea 28883, 28884; MetaNetX MNXR104850

406. L-threonine  via sodium symport (periplasm) (THRt4pp)
   Sodium [periplasm] + L-Threonine [periplasm] -> Sodium [cytosol] + L-Threonine [cytosol]
   Genes: k141_1976_9
   MetaNetX MNXR104842

407. L-tryptophan reversible transport via proton symport (periplasm) (TRPt2rpp)
   H+ [periplasm] + L-Tryptophan [periplasm] -> H+ [cytosol] + L-Tryptophan [cytosol]
   Genes: k141_1584_132 or k141_2132_2 or k141_2274_2 or k141_585_60 or k141_72_38
   Rhea 28879, 28880; MetaNetX MNXR104950

408. L-tryptophan transport out (periplasm) (TRPtipp)
   L-Tryptophan [cytosol] -> L-Tryptophan [periplasm]
   Genes: k141_2132_2

409. L-tyrosine reversible transport via proton symport (periplasm) (TYRt2rpp)
   H+ [periplasm] + L-Tyrosine [periplasm] -> H+ [cytosol] + L-Tyrosine [cytosol]
   Genes: k141_1230_7 or k141_1545_76 or k141_1584_132 or k141_2132_2 or k141_2274_2
   Rhea 28875, 28876; MetaNetX MNXR105003

410. L-tyrosine transport out (periplasm) (TYRtipp)
   L-Tyrosine [cytosol] -> L-Tyrosine [periplasm]
   Genes: k141_2132_2

411. L-valine transport via ABC system (periplasm) (VALabcpp)
   ATP [cytosol] + H2O [cytosol] + L-Valine [periplasm] -> ADP [cytosol] + H+ [cytosol] + Phosphate [cytosol] + L-Valine [cytosol]
   Genes: (k141_1584_113 and k141_1584_114 and k141_1584_115 and k141_1584_119) or (k141_1979_1 and k141_1979_2 and k141_1979_3 and k141_1979_4) or (k141_1584_113 and k141_1584_114 and k141_1584_115 and k141_1584_116 and k141_1584_117) or (k141_1584_113 and k141_1584_114 and k141_1584_115 and k141_1584_116 and k141_1584_119)
   Rhea 29803, 29804; MetaNetX MNXR105187

412. L-valine transport out via proton antiport (periplasm) (VALt3pp)
   H+ [periplasm] + L-Valine [cytosol] -> H+ [cytosol] + L-Valine [periplasm]
   Genes: k141_158_59 or (k141_444_26 and k141_444_27)

413. L-valine reversible transport via proton symport (periplasm) (VALt2rpp)
   H+ [periplasm] + L-Valine [periplasm] -> H+ [cytosol] + L-Valine [cytosol]
   Genes: k141_1324_15 or (k141_444_26 and k141_444_27)
   MetaNetX MNXR105188